One subsystem of Path2Models BMID000000141833, a genome-scale metabolic model of Porphyromonas gingivalis (strain ATCC 33277 / DSM 20709 / JCM 12257): 6 reactions and 5 genes.
The model assigns no subsystems; reactions are grouped by the KEGG pathway of their KEGG reaction, so a group may be only a fragment of its pathway. Arrows are two-way because the pipeline did not curate directions.

1. R07762, EC 2.3.1.179, 2.3.1.199, 2.3.1.41
   CO(2) + 3-Oxostearoyl-[acp] + holo-[acyl-carrier protein] <-> carboxyacetyl-[acyl-carrier protein] + palmitoyl-[acyl-carrier protein]  (intracellular)
   Genes: fabF

2. R07763, EC 1.1.1.100
   H(+) + 3-Oxostearoyl-[acp] + NADPH <-> 3-Hydroxyoctadecanoyl-[acp] + NADP(+)  (intracellular)
   Genes: fabG

3. R07759, EC 1.1.1.-, 1.1.1.211, 1.1.1.330
   H(+) + 3-oxooctadecanoyl-CoA(4-) + NADPH <-> 3-hydroxyoctadecanoyl-CoA(4-) + NADP(+)  (intracellular)
   Genes: fabG

4. R07760, EC 4.2.1.-, 4.2.1.134, 4.2.1.17, 4.2.1.74
   H2O + trans-2-octadecenoyl-CoA(4-) <-> 3-hydroxyoctadecanoyl-CoA(4-)  (intracellular)

5. R07765, EC 1.3.1.93
   H(+) + NADH(2-) + (2E)-Octadecenoyl-[acp] <-> Octadecanoyl-[acyl-carrier protein] + NAD(+)  (intracellular)
   Genes: PGN_RS04260

6. Palmitoyl-CoA hydrolase, EC 3.1.2.2, 3.1.2.22
   H2O + palmitoyl-CoA <-> H(+) + palmitate + CoA  (intracellular)
   Genes: PGN_RS05980 or PGN_RS08255

Subsystem: Biosynthesis of unsaturated fatty acids